AGORA2 Streptococcus agalactiae STIR CD 29, a genome-scale metabolic model of Streptococcus agalactiae STIR CD 29: subsystems with one or two reactions

Benzoate degradation
- 2-Hydroxymuconate <=> 4-Oxalocrotonate in the cytosol. 4-oxalocrotonate tautomerase (EC 5.3.2.6), encoded by SAG0133_RS0103435.
- 2-Carboxy-2,5-dihydro-5-oxofuran-2-acetate + H+ => 5-Oxo-4,5-dihydrofuran-2-acetate + CO2 in the cytosol. 4-carboxymuconolactone decarboxylase (EC 4.1.1.44), encoded by SAG0133_RS0103950.

Others
- H+ + NADH + L-serine + Tetrahydropteroyltri L glutamate <=> 5 Methyltetrahydropteroyltri L glutamate + Glycine + H2O + NAD+ in the cytosol. 5-methyltetrahydropteroyltri-l-glutamate synthesis, no gene assigned.
- H2O + Peptide-L-methionine + Oxidized thioredoxin <=> Peptide-L-methionine (R)-S-oxide + Reduced thioredoxin in the cytosol. Peptide-methionine thioredoxin-disulfide S-oxidoreductase, encoded by SAG0133_RS0102695.

Tryptophan metabolism
- 2 Acetyl-CoA <=> Acetoacetyl-CoA + CoA in the cytosol. Acetyl Coenzyme A C-Acetyltransferase (EC 2.3.1.9), encoded by SAG0133_RS0104250 or SAG0133_RS0104250.

Ascorbate and aldarate metabolism
- L-ascorbate-6-phosphate + H2O => 3-keto-L-gulonate-6-phosphate + H+ in the cytosol. L-ascorbate 6-phosphate lactonase (EC 3.1.1.-), encoded by SAG0133_RS0101275.
- GDP-alpha-D-mannose(2-) <=> GDP-L-galactose in the cytosol. GDPmannose 3,5-epimerase, no gene assigned.

Biotin metabolism
- Holocarboxylase (biotin covalent bound to Lys residue of apoC) + ATP + Bicarbonate => ADP + Carboxybiotin-carboxyl-carrier protein + H+ + phosphate in the cytosol. biotin-carboxyl-carrier-protein:carbon-dioxide ligase (ADP-forming), encoded by SAG0133_RS0102320 and SAG0133_RS0106540 and unknown gene and SAG0133_RS0106530.
- S-Adenosyl-L-methionine + Dethiobiotin + Sulfur => Biotin + 5-Deoxyadenosine + H+ + L-methionine in the cytosol. Biotin synthase (EC 2.8.1.6), encoded by 1154857.3.881.peg or 1154857.3.882.peg.

N-glycan degradation
- Dolichyl phosphate D-mannose, human liver homolog + 10 H2O <=> dolichyl phosphate(2-) + 10 H+ + 10 D-Mannose in the cytosol. Dolichyl-beta-D-mannosyl-phosphate dolichylphosphohydrolase, no gene assigned.

Citric acid cycle
- Fumarate + Menaquinol 8 => Menaquinone 8 + Succinate in the cytosol. fumarate reductase (EC 1.3.99.1), no gene assigned.
- Fumarate + Ubiquinol-8 => Ubiquinone-8 + Succinate in the cytosol. fumarate reductase (EC 1.3.99.1), no gene assigned.

Nucleotide sugar metabolism
- dTTP + D-Glucose 1-phosphate + H+ => dTDP-glucose(2-) + Diphosphate in the cytosol. Glucose-1-Phosphate Thymidylyltransferase (EC 2.7.7.24), encoded by SAG0133_RS0107350.
- dTDP-glucose(2-) => dTDP-4-dehydro-6-deoxy-alpha-D-glucose(2-) + H2O in the cytosol. DTDPglucose 4, 6-Dehydratase (EC 4.2.1.46), encoded by SAG0133_RS0108065 or SAG0133_RS0107340.

tRNA Charging
- L-Glutamyl-tRNA(Glu) + H+ + NADPH => L-Glutamate 1-semialdehyde + NADP+ + tRNA (Glu) in the cytosol. glutamyl-tRNA reductase (EC 1.2.1.70), no gene assigned.
- ATP + L-glutamate + tRNA (Glu) => AMP + L-Glutamyl-tRNA(Glu) + Diphosphate in the cytosol. Glutamyl-tRNA synthetase (EC 6.1.1.17), encoded by SAG0133_RS0109145.

Glyoxylate and dicarboxylate metabolism
- glyoxylate + H+ + NADH => glycolate + NAD+ in the cytosol. Glycolate dehydrogenase (NAD) (EC 1.1.1.26), encoded by SAG0133_RS0101305 and SAG0133_RS0101305.
- glyoxylate + H+ + NADPH => glycolate + NADP+ in the cytosol. Glycolate Dehydrogenase (NADP) (EC 1.1.1.79), encoded by SAG0133_RS0101305 and SAG0133_RS0101305.

Miscellaneous
- CO2 + H2O <=> H+ + Bicarbonate in the cytosol. Carboxylic Acid Dissociation (EC 4.2.1.1), encoded by SAG0133_RS0109155.
- 4 Fe2+ + 4 H+ + O2 <=> 4 Fe3+ + 2 H2O in the extracellular space. Fe (II):Oxygen Oxidoreductase (EC 1.16.3.1), no gene assigned.

Sulfur metabolism
- H2O + L-homocysteine <=> 2-Oxobutanoate + Hydrogen sulfide + Ammonium in the cytosol. L-Homocysteine hydrogen-sulfide-lyase (deaminating) (EC 4.4.1.2), no gene assigned.
- H+ + NADPH + Oxidized thioredoxin <=> NADP+ + Reduced thioredoxin in the cytosol. Thioredoxin reductase (EC 1.8.1.9), encoded by SAG0133_RS0107755 or SAG0133_RS0103650.

N-glycan metabolism
- dolichyl phosphate(2-) + GDP-alpha-D-mannose(2-) => Dolichyl phosphate D-mannose, human liver homolog + GDP in the cytosol. GDPmannose:Dolichyl-Phosphate O-Beta-D-Mannosyltransferase (EC 2.4.1.83), no gene assigned.

Biosynthesis of siderophore group nonribosomal peptides
- H2O + Isochorismate => 2,3-Dihydro-2,3-dihydroxybenzoate + Pyruvate in the cytosol. isochorismatase (EC 3.3.2.1), encoded by SAG0133_RS0100595.

Oxidative phosphorylation
- H2O + Diphosphate => H+ + 2 phosphate in the cytosol. Inorganic Diphosphatase (EC 3.6.1.1), encoded by SAG0133_RS0107985.

Lipoate metabolism
- ATP + Lipoate <=> lipoyl-AMP(1-) + Diphosphate in the cytosol. RE1944 (EC 2.3.1.65), encoded by SAG0133_RS0102585 or SAG0133_RS0103540.

ROS detoxification
- 2 H+ + 2 superoxide => Hydrogen peroxide + O2 in the cytosol. Superoxide Dismutase (EC 1.15.1.1), encoded by SAG0133_RS0102115.
- Hydrogen peroxide + Reduced thioredoxin => 2 H2O + Oxidized thioredoxin in the cytosol. hydrogen peroxide reductase (thioredoxin) (EC 1.11.1.7), encoded by SAG0133_RS0100860.

Lipopolysaccharide biosynthesis
- dTDP-4-dehydro-6-deoxy-L-mannose(2-) + H+ + NADPH <=> dTDP-L-rhamnose + NADP+ in the cytosol. dTDP-4-dehydrorhamnose reductase, reversible (EC 1.1.1.133), encoded by SAG0133_RS0108105.

Tyrosine metabolism
- 2-Oxoglutarate + L-tyrosine <=> 3-(4-hydroxyphenyl)pyruvate + L-glutamate in the cytosol. Tyrosine Transaminase (EC 2.6.1.1, 2.6.1.5, 2.6.1.57, 2.6.1.9), encoded by 1154857.3.1711_18.peg or 1154857.3.942_21.peg.

Unassigned
- ATP + D-glycerate => 3-Phospho-D-glycerate + ADP + H+ in the cytosol. ATP:(R)-Glycerate 3-Phosphotransferase Ec:2.7.1.31, encoded by SAG0133_RS0102140.